Transport, Inner Membrane in an organism or community that the file does not name (part 1 of 2)
Subsystem of lane122s000535_bin.1.p (franciscozorrilla/soil_auxo), a genome-scale metabolic model of an organism or community that the file does not name. It holds 132 reactions and 103 genes.
The model file names no subsystems; reactions are grouped by the subsystem or pathway that their identifiers have in BiGG, VMH, KEGG or MetaCyc, so a group may be only a fragment of its pathway.

- 1,2-Diacyl-sn-glycerol (didodecanoyl, n-C12:0) [periplasm] -> 1,2-Diacyl-sn-glycerol (didodecanoyl, n-C12:0) [cytosol]. 1,2 diacylglycerol transport via flipping (periplasm to cytoplasm, n-C12:0), no gene assigned.
- 1,2-Diacyl-sn-glycerol (ditetradecanoyl, n-C14:0) [periplasm] -> 1,2-Diacyl-sn-glycerol (ditetradecanoyl, n-C14:0) [cytosol]. 1,2 diacylglycerol transport via flipping (periplasm to cytoplasm, n-C14:0), no gene assigned.
- 1,2-Diacyl-sn-glycerol (ditetradec-7-enoyl, n-C14:1) [periplasm] -> 1,2-Diacyl-sn-glycerol (ditetradec-7-enoyl, n-C14:1) [cytosol]. 1,2 diacylglycerol transport via flipping (periplasm to cytoplasm, n-C14:1), no gene assigned.
- 1,2-Diacyl-sn-glycerol (dihexadecanoyl, n-C16:0) [periplasm] -> 1,2-Diacyl-sn-glycerol (dihexadecanoyl, n-C16:0) [cytosol]. 1,2 diacylglycerol transport via flipping (periplasm to cytoplasm, n-C16:0), no gene assigned.
- 1,2-Diacyl-sn-glycerol (dihexadec-9-enoyl, n-C16:1) [periplasm] -> 1,2-Diacyl-sn-glycerol (dihexadec-9-enoyl, n-C16:1) [cytosol]. 1,2 diacylglycerol transport via flipping (periplasm to cytoplasm, n-C16:1), no gene assigned.
- 1,2-Diacyl-sn-glycerol (dioctadecanoyl, n-C18:0) [periplasm] -> 1,2-Diacyl-sn-glycerol (dioctadecanoyl, n-C18:0) [cytosol]. 1,2 diacylglycerol transport via flipping (periplasm to cytoplasm, n-C18:0), no gene assigned.
- 1,2-Diacyl-sn-glycerol (dioctadec-11-enoyl, n-C18:1) [periplasm] -> 1,2-Diacyl-sn-glycerol (dioctadec-11-enoyl, n-C18:1) [cytosol]. 1,2 diacylglycerol transport via flipping (periplasm to cytoplasm, n-C18:1), no gene assigned.
- 1,4-alpha-D-glucan [periplasm] + ATP [cytosol] + H2O [cytosol] -> 1,4-alpha-D-glucan [cytosol] + ADP [cytosol] + H+ [cytosol] + Phosphate [cytosol]. 1,4-alpha-D-glucan transport via ABC system (periplasm), encoded by (NODE_18_length_72075_cov_153_444568_13 and NODE_19_length_66816_cov_163_165316_63) or (NODE_18_length_72075_cov_153_444568_13 and NODE_6_length_274080_cov_153_926026_90) or (NODE_18_length_72075_cov_153_444568_13 and NODE_19_length_66816_cov_163_165316_63 and NODE_6_length_274080_cov_153_926026_90).
- 2-Acyl-sn-glycero-3-phosphoethanolamine (n-C12:0) [periplasm] -> 2-Acyl-sn-glycero-3-phosphoethanolamine (n-C12:0) [cytosol]. 2-Acyl-sn-glycero-3-phosphoethanolamine (n-C12:0) transporter via facilitated diffusion (periplasm), no gene assigned.
- 2-Acyl-sn-glycero-3-phosphoethanolamine (n-C14:1) [periplasm] -> 2-Acyl-sn-glycero-3-phosphoethanolamine (n-C14:1) [cytosol]. 2-Acyl-sn-glycero-3-phosphoethanolamine (n-C14:1) transporter via facilitated diffusion (periplasm), no gene assigned.
- 2-Acyl-sn-glycero-3-phosphoethanolamine (n-C18:0) [periplasm] -> 2-Acyl-sn-glycero-3-phosphoethanolamine (n-C18:0) [cytosol]. 2-Acyl-sn-glycero-3-phosphoethanolamine (n-C18:0) transporter via facilitated diffusion (periplasm), no gene assigned.
- 3-Methylbutanoic acid [periplasm] + H+ [periplasm] -> 3-Methylbutanoic acid [cytosol] + H+ [cytosol]. H+/Isovalerate symport (periplasm), encoded by NODE_6_length_274080_cov_153_926026_105.
- 3-Methylbutanoic acid [periplasm] + Sodium [periplasm] -> 3-Methylbutanoic acid [cytosol] + Sodium [cytosol]. Na+/Isovalerate symport (periplasm), encoded by NODE_6_length_274080_cov_153_926026_105.
- O-Acetyl-L-serine [cytosol] -> O-Acetyl-L-serine [periplasm]. O-Acetyl-L-serine export via facilitated transport, encoded by NODE_16_length_80079_cov_137_479913_6.
- Acetate [periplasm] + H+ [periplasm] -> Acetate [cytosol] + H+ [cytosol]. Acetate reversible transport via proton symport (periplasm), encoded by NODE_6_length_274080_cov_153_926026_105.
- Acetate [periplasm] + Sodium [periplasm] -> Acetate [cytosol] + Sodium [cytosol]. Na+/Acetate symport (periplasm), encoded by NODE_6_length_274080_cov_153_926026_105.
- D-Alanyl-D-alanine [periplasm] + ATP [cytosol] + H2O [cytosol] -> ADP [cytosol] + D-Alanyl-D-alanine [cytosol] + H+ [cytosol] + Phosphate [cytosol]. D-alanyl-D-alanine (DalaDala) transport via ABC system (periplasm), encoded by (NODE_14_length_87805_cov_157_870247_86 and NODE_20_length_62959_cov_137_006965_35 and NODE_5_length_314516_cov_158_740885_19) or (NODE_14_length_87805_cov_157_870247_87 and NODE_5_length_314516_cov_158_740885_20 and NODE_5_length_314516_cov_158_740885_23) or (NODE_14_length_87805_cov_157_870247_87 and NODE_14_length_87805_cov_157_870247_88 and NODE_5_length_314516_cov_158_740885_20 and NODE_5_length_314516_cov_158_740885_23) or (NODE_14_length_87805_cov_157_870247_86 and NODE_14_length_87805_cov_157_870247_88 and NODE_20_length_62959_cov_137_006965_35 and NODE_20_length_62959_cov_137_006965_37 and NODE_5_length_314516_cov_158_740885_19) or (NODE_14_length_87805_cov_157_870247_86 and NODE_20_length_62959_cov_137_006965_35 and NODE_20_length_62959_cov_137_006965_36 and NODE_20_length_62959_cov_137_006965_37 and NODE_5_length_314516_cov_158_740885_19).
- ATP [cytosol] + Butanesulfonate [periplasm] + H2O [cytosol] -> ADP [cytosol] + Butanesulfonate [cytosol] + H+ [cytosol] + Phosphate [cytosol]. Butanesulfonate transport via ABC system (periplasm), encoded by NODE_4_length_322601_cov_160_998493_96 or NODE_8_length_232305_cov_147_922064_50 or NODE_8_length_232305_cov_147_922064_7 or NODE_8_length_232305_cov_147_922064_9 or (NODE_8_length_232305_cov_147_922064_7 and NODE_8_length_232305_cov_147_922064_9) or (NODE_1_length_442549_cov_146_536240_58 and NODE_1_length_442549_cov_146_536240_64 and NODE_8_length_232305_cov_147_922064_50) or (NODE_4_length_322601_cov_160_998493_94 and NODE_4_length_322601_cov_160_998493_95 and NODE_4_length_322601_cov_160_998493_96).
- Butyrate (n-C4:0) [periplasm] + H+ [periplasm] -> Butyrate (n-C4:0) [cytosol] + H+ [cytosol]. Butyrate transport via proton symport, reversible (periplasm), encoded by NODE_6_length_274080_cov_153_926026_105.
- Butyrate (n-C4:0) [periplasm] + Sodium [periplasm] -> Butyrate (n-C4:0) [cytosol] + Sodium [cytosol]. Butyrate transport via sodium symport (periplasm), encoded by NODE_6_length_274080_cov_153_926026_105.
- Cadmium [cytosol] + H+ [periplasm] + Potassium [periplasm] -> Cadmium [periplasm] + H+ [cytosol] + Potassium [cytosol]. Cadmium (Cd+2) transport out via proton antiport (periplasm), encoded by NODE_17_length_73655_cov_162_875588_35.
- ATP [cytosol] + Cys Gly [periplasm] + H2O [cytosol] -> ADP [cytosol] + Cys Gly [cytosol] + H+ [cytosol] + Phosphate [cytosol]. L-Cysteinylglycine (Cys-Gly) transport via ABC system (periplasm), encoded by (NODE_14_length_87805_cov_157_870247_86 and NODE_20_length_62959_cov_137_006965_35 and NODE_5_length_314516_cov_158_740885_19) or (NODE_14_length_87805_cov_157_870247_86 and NODE_14_length_87805_cov_157_870247_88 and NODE_20_length_62959_cov_137_006965_35 and NODE_20_length_62959_cov_137_006965_37 and NODE_5_length_314516_cov_158_740885_19) or (NODE_14_length_87805_cov_157_870247_86 and NODE_20_length_62959_cov_137_006965_35 and NODE_20_length_62959_cov_137_006965_36 and NODE_20_length_62959_cov_137_006965_37 and NODE_5_length_314516_cov_158_740885_19).
- ATP [cytosol] + Choline [periplasm] + H2O [cytosol] -> ADP [cytosol] + Choline [cytosol] + H+ [cytosol] + Phosphate [cytosol]. Choline transport via ABC system (periplasm), encoded by NODE_3_length_388158_cov_155_251432_84.
- CO2 [periplasm] <-> CO2 [cytosol]. CO2 transporter via diffusion (periplasm), spontaneous (no gene).
- Co2+ [cytosol] + H+ [periplasm] + Potassium [periplasm] -> Co2+ [periplasm] + H+ [cytosol] + Potassium [cytosol]. Cobalt transport out via proton antiporter (periplasm), encoded by NODE_17_length_73655_cov_162_875588_35.
- ATP [cytosol] + Crotonobetaine [periplasm] + H2O [cytosol] -> ADP [cytosol] + Crotonobetaine [cytosol] + H+ [cytosol] + Phosphate [cytosol]. Crotonobetaine transport via ABC system (periplasm), encoded by NODE_20_length_62959_cov_137_006965_61 or NODE_3_length_388158_cov_155_251432_84.
- Crotonobetaine [periplasm] + H+ [periplasm] <-> Crotonobetaine [cytosol] + H+ [cytosol]. Cronobetaine outward transport (H+ antiport), encoded by NODE_4_length_322601_cov_160_998493_19.
- ATP [cytosol] + Copper [periplasm] + H2O [cytosol] -> ADP [cytosol] + Copper [cytosol] + H+ [cytosol] + Phosphate [cytosol]. Copper transport via ABC system (periplasm) (EC 3.6.3.4), encoded by NODE_4_length_322601_cov_160_998493_184 and NODE_7_length_242333_cov_144_226550_138.
- L-Cysteine [cytosol] -> L-Cysteine [periplasm]. L-cysteine export via facilitated transport, encoded by NODE_16_length_80079_cov_137_479913_6.
- 1-deoxy-D-xylulose [periplasm] + H+ [periplasm] -> 1-deoxy-D-xylulose [cytosol] + H+ [cytosol]. 1-deoxy-d-xyluose transport, no gene assigned.
- ATP [cytosol] + Ethanesulfonate [periplasm] + H2O [cytosol] -> ADP [cytosol] + Ethanesulfonate [cytosol] + H+ [cytosol] + Phosphate [cytosol]. Ethanesulfonate transport via ABC system (periplasm), encoded by NODE_8_length_232305_cov_147_922064_7 or NODE_8_length_232305_cov_147_922064_9 or (NODE_8_length_232305_cov_147_922064_7 and NODE_8_length_232305_cov_147_922064_9) or (NODE_1_length_442549_cov_146_536240_58 and NODE_1_length_442549_cov_146_536240_64 and NODE_8_length_232305_cov_147_922064_50) or (NODE_4_length_322601_cov_160_998493_94 and NODE_4_length_322601_cov_160_998493_95 and NODE_4_length_322601_cov_160_998493_96).
- ATP [cytosol] + Butyrate (n-C4:0) [periplasm] + CoA [cytosol] + H+ [periplasm] -> AMP [cytosol] + Butanoyl-CoA [cytosol] + H+ [cytosol] + Diphosphate [cytosol]. Fatty-acid--CoA ligase (butanoate transport via vectoral Co-A coupling), encoded by NODE_5_length_314516_cov_158_740885_26.
- 3-Methylbutanoic acid [periplasm] + ATP [cytosol] + CoA [cytosol] + H+ [periplasm] -> AMP [cytosol] + H+ [cytosol] + Isovaleryl-CoA [cytosol] + Diphosphate [cytosol]. Fatty-acid--CoA ligase (isovalerate transport via vectoral Co-A coupling), encoded by NODE_5_length_314516_cov_158_740885_26.
- ATP [cytosol] + CoA [cytosol] + H+ [periplasm] + Pentanoate [periplasm] -> AMP [cytosol] + H+ [cytosol] + Diphosphate [cytosol] + Pentanoyl-CoA [cytosol]. Fatty-acid--CoA ligase (pentanoate / valerate transport via vectoral Co-A coupling), encoded by NODE_5_length_314516_cov_158_740885_26.
- Iron (Fe3+) [periplasm] + GTP [cytosol] + H2O [cytosol] -> Iron (Fe3+) [cytosol] + GDP [cytosol] + H+ [cytosol] + Phosphate [cytosol]. Iron (III) transport via ABC system (GTP) (periplasm), encoded by NODE_20_length_62959_cov_137_006965_17.
- ATP [cytosol] + Enterochelin [cytosol] + H2O [cytosol] -> ADP [cytosol] + Enterochelin [periplasm] + H+ [cytosol] + Phosphate [cytosol]. Enterochelin transport2 via ABC system periplasm, encoded by NODE_9_length_171727_cov_142_625313_30.
- Enterochelin [cytosol] + H+ [periplasm] -> Enterochelin [periplasm] + H+ [cytosol]. Enterochelin transport (secretion), encoded by NODE_5_length_314516_cov_158_740885_207.
- D-Fructose [periplasm] + Phosphoenolpyruvate [cytosol] -> D-Fructose 6-phosphate [cytosol] + Pyruvate [cytosol]. Fructose transport via PEP:Pyr PTS (f6p generating) (periplasm), encoded by NODE_9_length_171727_cov_142_625313_100 or (NODE_9_length_171727_cov_142_625313_100 and NODE_9_length_171727_cov_142_625313_99).
- D-Fructose [periplasm] + Phosphoenolpyruvate [cytosol] -> D-Fructose 1-phosphate [cytosol] + Pyruvate [cytosol]. D-fructose transport via PEP:Pyr PTS (periplasm), encoded by NODE_9_length_171727_cov_142_625313_100 or (NODE_3_length_388158_cov_155_251432_20 and NODE_9_length_171727_cov_142_625313_100 and NODE_9_length_171727_cov_142_625313_99).
- ATP [cytosol] + Sn-Glycero-3-phosphocholine [periplasm] + H2O [cytosol] -> ADP [cytosol] + Sn-Glycero-3-phosphocholine [cytosol] + H+ [cytosol] + Phosphate [cytosol]. Sn-glycerol-3-phosphocholine transport via ABC system (periplasm), encoded by (NODE_13_length_119943_cov_145_976916_54 and NODE_5_length_314516_cov_158_740885_63 and NODE_5_length_314516_cov_158_740885_64) or (NODE_19_length_66816_cov_163_165316_63 and NODE_5_length_314516_cov_158_740885_278 and NODE_8_length_232305_cov_147_922064_19) or (NODE_19_length_66816_cov_163_165316_63 and NODE_5_length_314516_cov_158_740885_278 and NODE_8_length_232305_cov_147_922064_81).
- ATP [cytosol] + Glycerophosphoglycerol [periplasm] + H2O [cytosol] -> ADP [cytosol] + Glycerophosphoglycerol [cytosol] + H+ [cytosol] + Phosphate [cytosol]. Sn-glycerol-3-phosphoglycerol transport via ABC system (periplasm), encoded by (NODE_13_length_119943_cov_145_976916_54 and NODE_5_length_314516_cov_158_740885_63 and NODE_5_length_314516_cov_158_740885_64) or (NODE_19_length_66816_cov_163_165316_63 and NODE_5_length_314516_cov_158_740885_278 and NODE_8_length_232305_cov_147_922064_19) or (NODE_19_length_66816_cov_163_165316_63 and NODE_5_length_314516_cov_158_740885_278 and NODE_8_length_232305_cov_147_922064_81).
- ATP [cytosol] + Sn-Glycero-3-phospho-1-inositol [periplasm] + H2O [cytosol] -> ADP [cytosol] + Sn-Glycero-3-phospho-1-inositol [cytosol] + H+ [cytosol] + Phosphate [cytosol]. Sn-glycerol-3-phosphoethanolamine transport via ABC system (periplasm), encoded by (NODE_13_length_119943_cov_145_976916_54 and NODE_5_length_314516_cov_158_740885_63 and NODE_5_length_314516_cov_158_740885_64) or (NODE_19_length_66816_cov_163_165316_63 and NODE_5_length_314516_cov_158_740885_278 and NODE_8_length_232305_cov_147_922064_19) or (NODE_19_length_66816_cov_163_165316_63 and NODE_5_length_314516_cov_158_740885_278 and NODE_8_length_232305_cov_147_922064_81).
- ATP [cytosol] + Glycerophosphoserine [periplasm] + H2O [cytosol] -> ADP [cytosol] + Glycerophosphoserine [cytosol] + H+ [cytosol] + Phosphate [cytosol]. Sn-glycerol-3-phosphoserine transport via ABC system (periplasm), encoded by (NODE_13_length_119943_cov_145_976916_54 and NODE_5_length_314516_cov_158_740885_63 and NODE_5_length_314516_cov_158_740885_64) or (NODE_19_length_66816_cov_163_165316_63 and NODE_5_length_314516_cov_158_740885_278 and NODE_8_length_232305_cov_147_922064_19) or (NODE_19_length_66816_cov_163_165316_63 and NODE_5_length_314516_cov_158_740885_278 and NODE_8_length_232305_cov_147_922064_81).
- L-Galactonate [periplasm] + H+ [periplasm] -> L-Galactonate [cytosol] + H+ [cytosol]. L-galactonate transport via proton symport (periplasm), encoded by NODE_3_length_388158_cov_155_251432_126.
- ATP [cytosol] + D-Galactose [periplasm] + H2O [cytosol] -> ADP [cytosol] + D-Galactose [cytosol] + H+ [cytosol] + Phosphate [cytosol]. D-galactose transport via ABC system (periplasm) (EC 3.6.3.17), encoded by NODE_12_length_130056_cov_136_858723_116 or (NODE_1_length_442549_cov_146_536240_269 and NODE_7_length_242333_cov_144_226550_9).
- ATP [cytosol] + D-Glucose [periplasm] + H2O [cytosol] -> ADP [cytosol] + D-Glucose [cytosol] + H+ [cytosol] + Phosphate [cytosol]. D-glucose transport via ABC system (periplasm) (EC 3.6.3.17), encoded by NODE_12_length_130056_cov_136_858723_116.
- D-Glucose [periplasm] + Phosphoenolpyruvate [cytosol] -> D-Glucose 6-phosphate [cytosol] + Pyruvate [cytosol]. D-glucose transport via PEP:Pyr PTS (periplasm), encoded by NODE_9_length_171727_cov_142_625313_100 or (NODE_9_length_171727_cov_142_625313_100 and NODE_9_length_171727_cov_142_625313_99).
- 4-Aminobutanoate [cytosol] + L-Glutamate [periplasm] <-> 4-Aminobutanoate [periplasm] + L-Glutamate [cytosol]. 4-aminobutyrate/glutamate antiport (periplasm), encoded by NODE_4_length_322601_cov_160_998493_131.
- ATP [cytosol] + L-Glutamate [periplasm] + H2O [cytosol] -> ADP [cytosol] + L-Glutamate [cytosol] + H+ [cytosol] + Phosphate [cytosol]. L-glutamate transport via ABC system (periplasm) (EC 3.6.3.21), encoded by NODE_12_length_130056_cov_136_858723_6.
- ATP [cytosol] + Glycerol 3-phosphate [periplasm] + H2O [cytosol] -> ADP [cytosol] + Glycerol 3-phosphate [cytosol] + H+ [cytosol] + Phosphate [cytosol]. Sn-Glycerol 3-phosphate transport via ABC system (periplasm) (EC 3.6.3.20), encoded by (NODE_13_length_119943_cov_145_976916_54 and NODE_5_length_314516_cov_158_740885_63 and NODE_5_length_314516_cov_158_740885_64) or (NODE_19_length_66816_cov_163_165316_63 and NODE_5_length_314516_cov_158_740885_278 and NODE_8_length_232305_cov_147_922064_19) or (NODE_19_length_66816_cov_163_165316_63 and NODE_5_length_314516_cov_158_740885_278 and NODE_8_length_232305_cov_147_922064_81).
- Glycerol [cytosol] <-> Glycerol [periplasm]. Glycerol transport via channel (periplasm), spontaneous (no gene).
- H2O [periplasm] <-> H2O [cytosol]. H2O transport via diffusion (periplasm), spontaneous (no gene).
- ATP [cytosol] + H2O [cytosol] + L-Histidine [periplasm] -> ADP [cytosol] + H+ [cytosol] + L-Histidine [cytosol] + Phosphate [cytosol]. L-histidine transport via ABC system (periplasm) (EC 3.6.3.21), encoded by NODE_13_length_119943_cov_145_976916_113.
- H+ [periplasm] + L-Histidine [periplasm] -> H+ [cytosol] + L-Histidine [cytosol]. L-histidine reversible transport via proton symport (periplasm), encoded by NODE_4_length_322601_cov_160_998493_8.
- ATP [cytosol] + H2O [cytosol] + Potassium [periplasm] -> ADP [cytosol] + H+ [periplasm] + Potassium [cytosol] + Phosphate [cytosol]. H+/K+ gastric/non-gastric P-ATPase and ABC ATPase (periplasm) (EC 3.6.3.10, 3.6.3.12), encoded by NODE_10_length_152775_cov_135_853921_33.
- 3-(3-hydroxy-phenyl)propionate [periplasm] + H+ [periplasm] -> 3-(3-hydroxy-phenyl)propionate [cytosol] + H+ [cytosol]. 3-(3-hydroxyphenyl)propionate transport via proton symport, reversible (periplasm), no gene assigned.
- ATP [cytosol] + H2O [cytosol] + L-Isoleucine [periplasm] -> ADP [cytosol] + H+ [cytosol] + L-Isoleucine [cytosol] + Phosphate [cytosol]. L-isoleucine transport via ABC system (periplasm), encoded by (NODE_21_length_48299_cov_138_344780_2 and NODE_2_length_433707_cov_141_771905_13 and NODE_2_length_433707_cov_141_771905_16) or (NODE_1_length_442549_cov_146_536240_68 and NODE_21_length_48299_cov_138_344780_2 and NODE_2_length_433707_cov_141_771905_16 and NODE_9_length_171727_cov_142_625313_66) or (NODE_21_length_48299_cov_138_344780_2 and NODE_2_length_433707_cov_141_771905_13 and NODE_2_length_433707_cov_141_771905_16 and NODE_9_length_171727_cov_142_625313_66) or (NODE_2_length_433707_cov_141_771905_15 and NODE_3_length_388158_cov_155_251432_283 and NODE_3_length_388158_cov_155_251432_284 and NODE_3_length_388158_cov_155_251432_285 and NODE_3_length_388158_cov_155_251432_286).
- ATP [cytosol] + H2O [cytosol] + Isethionic acid [periplasm] -> ADP [cytosol] + H+ [cytosol] + Isethionic acid [cytosol] + Phosphate [cytosol]. Isethionate transport via ABC system (periplasm), encoded by NODE_4_length_322601_cov_160_998493_96 or NODE_8_length_232305_cov_147_922064_50 or NODE_8_length_232305_cov_147_922064_7 or NODE_8_length_232305_cov_147_922064_9 or (NODE_8_length_232305_cov_147_922064_7 and NODE_8_length_232305_cov_147_922064_9) or (NODE_1_length_442549_cov_146_536240_58 and NODE_1_length_442549_cov_146_536240_64 and NODE_8_length_232305_cov_147_922064_50) or (NODE_4_length_322601_cov_160_998493_94 and NODE_4_length_322601_cov_160_998493_95 and NODE_4_length_322601_cov_160_998493_96).
- H+ [periplasm] + Lactose [cytosol] -> H+ [cytosol] + Lactose [periplasm]. Lactose transport via proton aniport (periplasm), encoded by NODE_19_length_66816_cov_163_165316_50.
- ATP [cytosol] + H2O [cytosol] + L-Leucine [periplasm] -> ADP [cytosol] + H+ [cytosol] + L-Leucine [cytosol] + Phosphate [cytosol]. L-leucine transport via ABC system (periplasm), encoded by (NODE_21_length_48299_cov_138_344780_2 and NODE_2_length_433707_cov_141_771905_16) or (NODE_21_length_48299_cov_138_344780_2 and NODE_2_length_433707_cov_141_771905_13 and NODE_2_length_433707_cov_141_771905_16) or (NODE_21_length_48299_cov_138_344780_2 and NODE_2_length_433707_cov_141_771905_16 and NODE_9_length_171727_cov_142_625313_66) or (NODE_1_length_442549_cov_146_536240_68 and NODE_21_length_48299_cov_138_344780_2 and NODE_2_length_433707_cov_141_771905_16 and NODE_9_length_171727_cov_142_625313_66) or (NODE_21_length_48299_cov_138_344780_2 and NODE_2_length_433707_cov_141_771905_13 and NODE_2_length_433707_cov_141_771905_16 and NODE_9_length_171727_cov_142_625313_66) or (NODE_2_length_433707_cov_141_771905_15 and NODE_3_length_388158_cov_155_251432_283 and NODE_3_length_388158_cov_155_251432_284 and NODE_3_length_388158_cov_155_251432_285 and NODE_3_length_388158_cov_155_251432_286).
- ATP [cytosol] + H2O [cytosol] + Maltohexaose [periplasm] -> ADP [cytosol] + H+ [cytosol] + Maltohexaose [cytosol] + Phosphate [cytosol]. Maltohexaose transport via ABC system (periplasm), encoded by (NODE_18_length_72075_cov_153_444568_13 and NODE_19_length_66816_cov_163_165316_63) or (NODE_18_length_72075_cov_153_444568_13 and NODE_6_length_274080_cov_153_926026_90) or (NODE_18_length_72075_cov_153_444568_13 and NODE_19_length_66816_cov_163_165316_63 and NODE_6_length_274080_cov_153_926026_90).
- ATP [cytosol] + H2O [cytosol] + Maltopentaose [periplasm] -> ADP [cytosol] + H+ [cytosol] + Maltopentaose [cytosol] + Phosphate [cytosol]. Maltopentaose transport via ABC system (periplasm), encoded by (NODE_18_length_72075_cov_153_444568_13 and NODE_19_length_66816_cov_163_165316_63) or (NODE_18_length_72075_cov_153_444568_13 and NODE_6_length_274080_cov_153_926026_90) or (NODE_18_length_72075_cov_153_444568_13 and NODE_19_length_66816_cov_163_165316_63 and NODE_6_length_274080_cov_153_926026_90).
- ATP [cytosol] + H2O [cytosol] + Maltotriose [periplasm] -> ADP [cytosol] + H+ [cytosol] + Maltotriose [cytosol] + Phosphate [cytosol]. Maltotriose transport via ABC system (periplasm) (EC 3.6.3), encoded by (NODE_18_length_72075_cov_153_444568_13 and NODE_19_length_66816_cov_163_165316_63) or (NODE_18_length_72075_cov_153_444568_13 and NODE_6_length_274080_cov_153_926026_90) or (NODE_18_length_72075_cov_153_444568_13 and NODE_19_length_66816_cov_163_165316_63 and NODE_6_length_274080_cov_153_926026_90).
- ATP [cytosol] + H2O [cytosol] + Maltotetraose [periplasm] -> ADP [cytosol] + H+ [cytosol] + Maltotetraose [cytosol] + Phosphate [cytosol]. Maltotetraose transport via ABC system (periplasm) (EC 3.6.3), encoded by (NODE_18_length_72075_cov_153_444568_13 and NODE_19_length_66816_cov_163_165316_63) or (NODE_18_length_72075_cov_153_444568_13 and NODE_6_length_274080_cov_153_926026_90) or (NODE_18_length_72075_cov_153_444568_13 and NODE_19_length_66816_cov_163_165316_63 and NODE_6_length_274080_cov_153_926026_90).
- ATP [cytosol] + H2O [cytosol] + Maltose [periplasm] -> ADP [cytosol] + H+ [cytosol] + Maltose [cytosol] + Phosphate [cytosol]. Maltose transport via ABC system (periplasm) (EC 3.6.3.19), encoded by (NODE_18_length_72075_cov_153_444568_13 and NODE_19_length_66816_cov_163_165316_63) or (NODE_18_length_72075_cov_153_444568_13 and NODE_6_length_274080_cov_153_926026_90) or (NODE_18_length_72075_cov_153_444568_13 and NODE_19_length_66816_cov_163_165316_63 and NODE_6_length_274080_cov_153_926026_90).
- Maltose [periplasm] + Phosphoenolpyruvate [cytosol] -> Maltose 6'-phosphate [cytosol] + Pyruvate [cytosol]. Maltose transport via PEP:Pyr PTS (periplasm), encoded by NODE_9_length_171727_cov_142_625313_100 or (NODE_9_length_171727_cov_142_625313_100 and NODE_9_length_171727_cov_142_625313_99).
- ATP [cytosol] + H2O [cytosol] + D-Methionine [periplasm] -> ADP [cytosol] + H+ [cytosol] + D-Methionine [cytosol] + Phosphate [cytosol]. D-methionine transport via ABC system (periplasm), encoded by (NODE_7_length_242333_cov_144_226550_186 and NODE_7_length_242333_cov_144_226550_187) or (NODE_7_length_242333_cov_144_226550_187 and NODE_7_length_242333_cov_144_226550_188) or (NODE_7_length_242333_cov_144_226550_186 and NODE_7_length_242333_cov_144_226550_187 and NODE_7_length_242333_cov_144_226550_188).
- ATP [cytosol] + H2O [cytosol] + L-Methionine [periplasm] -> ADP [cytosol] + H+ [cytosol] + L-Methionine [cytosol] + Phosphate [cytosol]. L-methionine transport via ABC system (periplasm), encoded by (NODE_7_length_242333_cov_144_226550_186 and NODE_7_length_242333_cov_144_226550_187) or (NODE_7_length_242333_cov_144_226550_187 and NODE_7_length_242333_cov_144_226550_188) or (NODE_7_length_242333_cov_144_226550_186 and NODE_7_length_242333_cov_144_226550_187 and NODE_7_length_242333_cov_144_226550_188).